One subsystem of agita_genomic (mishakula-group/Dechloromonas_agitata_GSM), a genome-scale metabolic model of an organism or community that the file does not name: 13 reactions and 9 genes.

- Phosphoenolpyruvate-c0 + UDP-N-acetylglucosamine-c0 → Phosphate-c0 + UDP-N-acetylglucosamine enolpyruvate-c0 in the cytosol. Phosphoenolpyruvate:UDP-N-acetyl-D-glucosamine 1-carboxyvinyl-transferase (EC 2.5.1.7), encoded by NZ_KI912532_1_1772876_1774108. KEGG R00660; MetaNetX MNXR105032.
- H+-c0 + NADPH-c0 + UDP-N-acetylglucosamine enolpyruvate-c0 → NADP-c0 + UDP-MurNAc-c0 in the cytosol. UDP-N-acetylmuramate:NADP+ oxidoreductase (EC 1.3.1.98, 1.1.1.158), encoded by NZ_KI912532_1_834036_835031. MetaNetX MNXR105041.
- NAD-c0 + UDP-MurNAc-c0 → H+-c0 + NADH-c0 + UDP-N-acetylglucosamine enolpyruvate-c0 in the cytosol. UDP-N-acetylmuramate:NADP+ oxidoreductase (EC 1.3.1.98, 1.1.1.158), encoded by NZ_KI912532_1_834036_835031. MetaNetX MNXR108012. Closed in the default model.
- ATP-c0 + L-Alanine-c0 + UDP-MurNAc-c0 → Phosphate-c0 + H+-c0 + ADP-c0 + UDP-N-acetylmuramoyl-L-alanine-c0 in the cytosol. UDP-N-acetylmuramate:L-alanine ligase (ADP-forming) (EC 6.3.2.8), encoded by NZ_KI912532_1_1689331_1690701. MetaNetX MNXR105039.
- ATP-c0 + D-Glutamate-c0 + UDP-N-acetylmuramoyl-L-alanine-c0 → Phosphate-c0 + H+-c0 + ADP-c0 + UDP-N-acetylmuramoyl-L-alanyl-D-glutamate-c0 in the cytosol. UDP-N-acetylmuramoyl-L-alanine:D-glutamate ligase(ADP-forming) (EC 6.3.2.9), encoded by NZ_KI912532_1_1685788_1687110. KEGG R02783; MetaNetX MNXR105038.
- ATP-c0 + meso-2,6-Diaminopimelate-c0 + UDP-N-acetylmuramoyl-L-alanyl-D-glutamate-c0 → Phosphate-c0 + H+-c0 + ADP-c0 + UDP-N-acetylmuramoyl-L-alanyl-D-gamma-glutamyl-meso-2-6-diaminopimelate in the cytosol. UDP-N-acetylmuramoyl-L-alanyl-D-glutamate:(L)-meso-2,6-diaminoheptanedioate gamma-ligase (ADP-forming) (EC 6.3.2.13), encoded by NZ_KI912532_1_1681895_1683241. KEGG R02788; MetaNetX MNXR107722.
- ATP-c0 + Ala-Ala-c0 + UDP-N-acetylmuramoyl-L-alanyl-D-gamma-glutamyl-meso-2-6-diaminopimelate → Phosphate-c0 + H+-c0 + ADP-c0 + UDP-N-acetylmuramoyl-L-alanyl-D-glutamyl-6-carboxy-L-lysyl-D-alanyl- D-alanine-c0 in the cytosol. UDP-N-acetylmuramoyl-L-alanyl-D-glutamyl-meso-2,6-diaminoheptanedioate:D-alanyl-D-alanine ligase(ADP-forming) (EC 6.3.2.10), encoded by NZ_KI912532_1_1683355_1684656. KEGG R04617; MetaNetX MNXR109004.
- UDP-N-acetylmuramoyl-L-alanyl-D-glutamyl-6-carboxy-L-lysyl-D-alanyl- D-alanine-c0 + Undecaprenylphosphate-c0 ⇌ UMP-c0 + Undecaprenyl-diphospho-N-acetylmuramoyl-L-alanyl-D-glutamyl-meso-2-6-diaminopimeloyl-D-alanyl-D-alanine-c0 in the cytosol. UDP-N-acetylmuramoyl-L-alanyl-gamma-D-glutamyl-meso-2,6-diaminopimeloyl-D-alanyl-D-alanine:undecaprenyl-phosphate phospho-N-acetylmuramoyl-pentapeptide-transferase (EC 2.7.8.13), encoded by NZ_KI912532_1_1684659_1685759.
- UDP-N-acetylglucosamine-c0 + Undecaprenyl-diphospho-N-acetylmuramoyl-L-alanyl-D-glutamyl-meso-2-6-diaminopimeloyl-D-alanyl-D-alanine-c0 ⇌ UDP-c0 + Undecaprenyl-diphospho-N-acetylmuramoyl--N-acetylglucosamine-L-ala-D-glu-meso-2-6-diaminopimeloyl-D-ala-D-ala-c0 in the cytosol. UDP-N-acetyl-D-glucosamine:undecaprenyl-diphospho-N-acetylmuramoyl-L-alanyl-gamma-D-glutamyl-meso-2,6-diaminopimeloyl-D-alanyl-D-alanine 4-beta-N-acetylglucosaminlytransferase (EC 2.4.1.227), encoded by NZ_KI912532_1_1688276_1689331.
- UDP-N-acetylglucosamine-c0 + MurAc(oyl-L-Ala-D-gamma-Glu-L-Lys-D-Ala-D-Ala)-diphospho- undecaprenol-c0 ⇌ UDP-c0 + Undecaprenyl-diphospho-N-acetylmuramoyl-(N-acetylglucosamine)-L-alanyl-gamma-D-glutamyl-L-lysyl-D-alanyl-D-alanine-c0 in the cytosol. UDP-N-acetyl-D-glucosamine:N-acetyl-alpha-D-muramyl(oyl-L-Ala-gamma-D-Glu-L-Lys-D-Ala-D-Ala)-diphosphoundecaprenol 4-beta-N-acetylglucosaminlytransferase (EC 2.4.1.227), encoded by NZ_KI912532_1_1688276_1689331. KEGG R05662, R06173; MetaNetX MNXR105036.
- Undecaprenylphosphate-c0 + UDPMurAc(oyl-L-Ala-D-gamma-Glu-L-Lys-D-Ala-D-Ala) ⇌ UMP-c0 + MurAc(oyl-L-Ala-D-gamma-Glu-L-Lys-D-Ala-D-Ala)-diphospho- undecaprenol-c0 in the cytosol. UDPMurAc(oyl-L-Ala-D-gamma-Glu-L-Lys-D-Ala-D-Ala):undecaprenyl-phosphate phospho-N-acetylmuramoyl-pentapeptide-transferase (EC 2.7.8.13), encoded by NZ_KI912532_1_1684659_1685759.
- ATP-c0 + 2 D-Alanine-c0 → Phosphate-c0 + H+-c0 + ADP-c0 + Ala-Ala-c0 in the cytosol. D-alanine:D-alanine ligase (ADP-forming) (EC 6.3.2.4), encoded by NZ_KI912532_1_1690722_1691612. KEGG R01150; MetaNetX MNXR95678.
- ATP-c0 + Ala-Ala-c0 + UDP-N-acetylmuramoyl-L-alanyl-D-glutamyl-L-lysine-c0 → Phosphate-c0 + H+-c0 + ADP-c0 + UDP-N-acetylmuramoyl-L-alanyl-D-glutamyl-L-lysyl-D-alanyl-D-alanine-c0 in the cytosol. UDP-N-acetylmuramoyl-L-alanyl-D-glutamyl-L-lysine:alanyl-D-alanine ligase (ADP-forming) (EC 6.3.2.10), encoded by NZ_KI912532_1_1683355_1684656.

Subsystem: PEPTIDOGLYCANSYN-PWY2